Glutathione metabolism in Limosilactobacillus ingluviei
Subsystem of Limosilactobacillus_ingluviei_MAG_02__testmultiplegenomes.RAST.fbamodel (TheMEMOLab/SalmonMicrobialGenomeAtlas_SMGA), a genome-scale metabolic model of Limosilactobacillus ingluviei. It holds 3 reactions and 6 genes.
The model file names no subsystems; reactions are grouped by the subsystem or pathway that their identifiers have in BiGG, VMH, KEGG or MetaCyc, so a group may be only a fragment of its pathway.

1. L cysteinylglycine dipeptidase, EC 3.4.11.1, 3.4.11.2, 3.4.11.23
   H2O + Cys-Gly ⇌ Glycine + L-Cysteine  (cytosol_0)
   Genes: Limosilactobacillus_ingluviei_MAG_02__testmultiplegenomes.RAST.CDS.955 or (Limosilactobacillus_ingluviei_MAG_02__testmultiplegenomes.RAST.CDS.43 or Limosilactobacillus_ingluviei_MAG_02__testmultiplegenomes.RAST.CDS.16)

2. L-Glutamate:L-cysteine gamma-ligase (ADP-forming), EC 6.3.2.2
   ATP + L-Glutamate + L-Cysteine → ADP + Phosphate + H+ + gamma-Glutamylcysteine  (cytosol_0)
   Genes: Limosilactobacillus_ingluviei_MAG_02__testmultiplegenomes.RAST.CDS.111 or Limosilactobacillus_ingluviei_MAG_02__testmultiplegenomes.RAST.CDS.1069 or Limosilactobacillus_ingluviei_MAG_02__testmultiplegenomes.RAST.CDS.497

3. glutathione gamma glutamylaminopeptidase, EC 2.3.2.2, 3.4.19.13
   L-Glutamate + Cys-Gly → GSH + H2O  (cytosol_0)
   Genes: unknown gene

Genes: Limosilactobacillus_ingluviei_MAG_02__testmultiplegenomes.RAST.CDS.111, Limosilactobacillus_ingluviei_MAG_02__testmultiplegenomes.RAST.CDS.1069, Limosilactobacillus_ingluviei_MAG_02__testmultiplegenomes.RAST.CDS.497, Limosilactobacillus_ingluviei_MAG_02__testmultiplegenomes.RAST.CDS.955, Limosilactobacillus_ingluviei_MAG_02__testmultiplegenomes.RAST.CDS.43, Limosilactobacillus_ingluviei_MAG_02__testmultiplegenomes.RAST.CDS.16